One subsystem of Bacillus_subtilis_subsp._subtilis_str._168_SEED_model (yw595/SEED), a genome-scale metabolic model of Bacillus subtilis subsp. subtilis str. 168: 4 reactions and 4 genes.
The model file names no subsystems; reactions are grouped by the subsystem or pathway that their identifiers have in BiGG, VMH, KEGG or MetaCyc, so a group may be only a fragment of its pathway.

1. 6-Carboxyhyxanoate:CoA ligase (AMP-forming), EC 6.2.1.14
   ATP + CoA + H+ + Pimelate → PPi + AMP + Pimeloyl-CoA  (cytosol)
   Genes: peg.3027

2. 6-Carboxyhexanoyl-CoA:L-alanine C-carboxyhexanoyltransferase, EC 2.3.1.47
   L-Alanine + H+ + Pimeloyl-CoA → CoA + CO2 + 8-Amino-7-oxononanoate  (cytosol)
   Genes: peg.3025

3. S-Adenosyl-L-methionine:8-amino-7-oxononanoate aminotransferase, EC 2.6.1.62
   S-Adenosyl-L-methionine + 8-Amino-7-oxononanoate ⇌ 7-8-Diaminononanoate + S-Adenosyl-4-methylthio-2-oxobutanoate  (cytosol)
   Genes: peg.3026

4. 7,8-Diaminononanoate:carbon-dioxide cyclo-ligase, EC 6.3.3.3
   ATP + CO2 + 7-8-Diaminononanoate → ADP + Phosphate + 3 H+ + Dethiobiotin  (cytosol)
   Genes: peg.3024

Subsystem: Biotin metabolism